A KEGG organism pathway
Organism: Bacteroides fragilis NCTC 9343 (Prokaryotes > Bacteria > Bacteroidota > Bacteroides)
Projected from a reference pathway through KEGG orthologs, so not all of it need apply to this organism.

Reactions
L-Tyrosine => L-Tyrosyl-tRNA(Tyr). ATP + L-Tyrosine + tRNA(Tyr) <=> AMP + Diphosphate + L-Tyrosyl-tRNA(Tyr) (R02918, EC 6.1.1.1). Catalysed by tyrosyl-tRNA synthetase: tyrS (BF9343_0078).
L-Alanine => L-Alanyl-tRNA. ATP + L-Alanine + tRNA(Ala) <=> AMP + Diphosphate + L-Alanyl-tRNA (R03038, EC 6.1.1.7). Catalysed by alanyl-tRNA synthetase: alaS (BF9343_0655).
L-Arginine => L-Arginyl-tRNA(Arg). ATP + L-Arginine + tRNA(Arg) <=> AMP + Diphosphate + L-Arginyl-tRNA(Arg) (R03646, EC 6.1.1.19). Catalysed by arginyl-tRNA synthetase: argS (BF9343_4111).
L-Asparagine => L-Asparaginyl-tRNA(Asn). ATP + L-Asparagine + tRNA(Asn) <=> AMP + Diphosphate + L-Asparaginyl-tRNA(Asn) (R03648, EC 6.1.1.22). Catalysed by asparaginyl-tRNA synthetase: asnS (BF9343_3689).
L-Cysteine => L-Cysteinyl-tRNA(Cys). ATP + L-Cysteine + tRNA(Cys) <=> AMP + Diphosphate + L-Cysteinyl-tRNA(Cys) (R03650, EC 6.1.1.16). Catalysed by cysteinyl-tRNA synthetase: cysS (BF9343_0160).
L-Glutamate => L-Glutamyl-tRNA(Gln). ATP + L-Glutamate + tRNA(Gln) <=> AMP + Diphosphate + L-Glutamyl-tRNA(Gln) (R03651, EC 6.1.1.24). Catalysed by nondiscriminating glutamyl-tRNA synthetase: gltX (BF9343_3924).
L-Glutamine => Glutaminyl-tRNA. ATP + L-Glutamine + tRNA(Gln) <=> AMP + Diphosphate + Glutaminyl-tRNA (R03652, EC 6.1.1.18). Catalysed by glutaminyl-tRNA synthetase: glnS (BF9343_2687).
Glycine => Glycyl-tRNA(Gly). ATP + Glycine + tRNA(Gly) <=> AMP + Diphosphate + Glycyl-tRNA(Gly) (R03654, EC 6.1.1.14). Catalysed by glycyl-tRNA synthetase: glyS (BF9343_0345).
L-Histidine => L-Histidyl-tRNA(His). ATP + L-Histidine + tRNA(His) <=> AMP + Diphosphate + L-Histidyl-tRNA(His) (R03655, EC 6.1.1.21). Catalysed by histidyl-tRNA synthetase: BF9343_3152.
L-Isoleucine => L-Isoleucyl-tRNA(Ile). ATP + L-Isoleucine + tRNA(Ile) <=> AMP + Diphosphate + L-Isoleucyl-tRNA(Ile) (R03656, EC 6.1.1.5). Catalysed by isoleucyl-tRNA synthetase: ileS (BF9343_2284).
L-Leucine => L-Leucyl-tRNA. ATP + L-Leucine + tRNA(Leu) <=> AMP + Diphosphate + L-Leucyl-tRNA (R03657, EC 6.1.1.4). Catalysed by leucyl-tRNA synthetase: leuS (BF9343_4257).
L-Lysine => L-Lysyl-tRNA. ATP + L-Lysine + tRNA(Lys) <=> AMP + Diphosphate + L-Lysyl-tRNA (R03658, EC 6.1.1.6). Catalysed by lysyl-tRNA synthetase, class II: lysU (BF9343_3502).
L-Methionine => L-Methionyl-tRNA. ATP + L-Methionine + tRNA(Met) <=> AMP + Diphosphate + L-Methionyl-tRNA (R03659, EC 6.1.1.10). Catalysed by methionyl-tRNA synthetase: metG (BF9343_4183).
L-Methionyl-tRNA + 10-Formyltetrahydrofolate <=> Tetrahydrofolate + N-Formylmethionyl-tRNA (R03940, EC 2.1.2.9). Catalysed by methionyl-tRNA formyltransferase: fmt (BF9343_3574).
L-Phenylalanine => L-Phenylalanyl-tRNA(Phe). ATP + L-Phenylalanine + tRNA(Phe) <=> AMP + Diphosphate + L-Phenylalanyl-tRNA(Phe) (R03660, EC 6.1.1.20). Catalysed by phenylalanyl-tRNA synthetase alpha chain: pheS (BF9343_3018); phenylalanyl-tRNA synthetase beta chain: BF9343_2509.
L-Proline => L-Prolyl-tRNA(Pro). ATP + L-Proline + tRNA(Pro) <=> AMP + Diphosphate + L-Prolyl-tRNA(Pro) (R03661, EC 6.1.1.15). Catalysed by prolyl-tRNA synthetase: proS (BF9343_2434).
L-Serine => L-Seryl-tRNA(Ser). ATP + L-Serine + tRNA(Ser) <=> AMP + Diphosphate + L-Seryl-tRNA(Ser) (R03662, EC 6.1.1.11). Catalysed by seryl-tRNA synthetase: serS (BF9343_0889).
L-Threonine => L-Threonyl-tRNA(Thr). ATP + L-Threonine + tRNA(Thr) <=> AMP + Diphosphate + L-Threonyl-tRNA(Thr) (R03663, EC 6.1.1.3). Catalysed by threonyl-tRNA synthetase: thrS (BF9343_1613).
L-Tryptophan => L-Tryptophanyl-tRNA(Trp). ATP + L-Tryptophan + tRNA(Trp) <=> AMP + Diphosphate + L-Tryptophanyl-tRNA(Trp) (R03664, EC 6.1.1.2). Catalysed by tryptophanyl-tRNA synthetase: trpS (BF9343_3707).
L-Valine => L-Valyl-tRNA(Val). ATP + L-Valine + tRNA(Val) <=> AMP + Diphosphate + L-Valyl-tRNA(Val) (R03665, EC 6.1.1.9). Catalysed by valyl-tRNA synthetase: valS (BF9343_0926).
L-Aspartate => L-Aspartyl-tRNA(Asp). tRNA(Asp) + L-Aspartate + ATP <=> L-Aspartyl-tRNA(Asp) + Diphosphate + AMP (R05577, EC 6.1.1.12). Catalysed by aspartyl-tRNA synthetase: aspS (BF9343_2382).
L-Glutamate => L-Glutamyl-tRNA(Glu). tRNA(Glu) + L-Glutamate + ATP <=> L-Glutamyl-tRNA(Glu) + Diphosphate + AMP (R05578, EC 6.1.1.17, 6.1.1.24). Catalysed by glutamyl-tRNA synthetase: gltX.
L-Serine => L-Seryl-tRNA(Sec). ATP + L-Serine + tRNA(Sec) <=> AMP + Diphosphate + L-Seryl-tRNA(Sec) (R08218, EC 6.1.1.11). Catalysed by seryl-tRNA synthetase: serS.

Other genes on the map
tRNA-Ala-1: tRNA-Ala [K14218]
tRNA-Ala-7: tRNA-Ala [K14218]
tRNA-Ala-5: tRNA-Ala [K14218]
tRNA-Ala-4: tRNA-Ala [K14218]
tRNA-Ala-3: tRNA-Ala [K14218]
tRNA-Ala-6: tRNA-Ala [K14218]
tRNA-Ala-2: tRNA-Ala [K14218]
tRNA-Arg-1: tRNA-Arg [K14219]
tRNA-Arg-3: tRNA-Arg [K14219]
tRNA-Arg-2: tRNA-Arg [K14219]
tRNA-Arg-4: tRNA-Arg [K14219]
tRNA-Arg-5: tRNA-Arg [K14219]
tRNA-Arg-6: tRNA-Arg [K14219]
tRNA-Asn-2: tRNA-Asn [K14220]
tRNA-Asn-1: tRNA-Asn [K14220]
tRNA-Asp-1: tRNA-Asp [K14221]
tRNA-Asp-3: tRNA-Asp [K14221]
tRNA-Asp-2: tRNA-Asp [K14221]
tRNA-Cys: tRNA-Cys [K14222]
tRNA-Gln-2: tRNA-Gln [K14223]
tRNA-Gln-1: tRNA-Gln [K14223]
tRNA-Glu-2: tRNA-Glu [K14224]
tRNA-Glu-1: tRNA-Glu [K14224]
tRNA-Gly-2: tRNA-Gly [K14225]
tRNA-Gly-7: tRNA-Gly [K14225]
tRNA-Gly-5: tRNA-Gly [K14225]
tRNA-Gly-1: tRNA-Gly [K14225]
tRNA-Gly-6: tRNA-Gly [K14225]
tRNA-Gly-4: tRNA-Gly [K14225]
tRNA-Gly-3: tRNA-Gly [K14225]
tRNA-His: tRNA-His [K14226]
tRNA-Ile-1: tRNA-Ile [K14227]
tRNA-Ile-5: tRNA-Ile [K14227]
tRNA-Ile-3: tRNA-Ile [K14227]
tRNA-Ile-4: tRNA-Ile [K14227]
tRNA-Ile-6: tRNA-Ile [K14227]
tRNA-Ile-2: tRNA-Ile [K14227]
tRNA-Leu-4: tRNA-Leu [K14228]
tRNA-Leu-2: tRNA-Leu [K14228]
tRNA-Leu-5: tRNA-Leu [K14228]
tRNA-Leu-3: tRNA-Leu [K14228]
tRNA-Leu-1: tRNA-Leu [K14228]
tRNA-Leu-6: tRNA-Leu [K14228]
tRNA-Lys-3: tRNA-Lys [K14229]
tRNA-Lys-4: tRNA-Lys [K14229]
tRNA-Lys-1: tRNA-Lys [K14229]
tRNA-Lys-2: tRNA-Lys [K14229]
tRNA-Met-1: tRNA-Met [K14230]
tRNA-Met-2: tRNA-Met [K14230]
tRNA-Met-3: tRNA-Met [K14230]
tRNA-Phe-1: tRNA-Phe [K14231]
tRNA-Phe-2: tRNA-Phe [K14231]
tRNA-Pro-3: tRNA-Pro [K14232]
tRNA-Pro-4: tRNA-Pro [K14232]
tRNA-Pro-1: tRNA-Pro [K14232]
tRNA-Pro-2: tRNA-Pro [K14232]
tRNA-Ser-1: tRNA-Ser [K14233]
tRNA-Ser-2: tRNA-Ser [K14233]
tRNA-Ser-3: tRNA-Ser [K14233]
tRNA-Ser-4: tRNA-Ser [K14233]
tRNA-Thr-4: tRNA-Thr [K14234]
tRNA-Thr-3: tRNA-Thr [K14234]
tRNA-Thr-1: tRNA-Thr [K14234]
tRNA-Thr-2: tRNA-Thr [K14234]
tRNA-Thr-5: tRNA-Thr [K14234]
tRNA-Trp-2: tRNA-Trp [K14235]
tRNA-Trp-1: tRNA-Trp [K14235]
tRNA-Tyr-2: tRNA-Tyr [K14236]
tRNA-Tyr-1: tRNA-Tyr [K14236]
tRNA-Val-3: tRNA-Val [K14237]
tRNA-Val-1: tRNA-Val [K14237]
tRNA-Val-2: tRNA-Val [K14237]

Compounds on the reference map, across all species
L-Glutamate; Glycine; L-Alanine; L-Lysine; L-Aspartate; L-Arginine; L-Glutamine; L-Serine; L-Methionine; L-Tryptophan; L-Phenylalanine; L-Tyrosine; L-Cysteine; Tetrahydrofolate; L-Leucine; L-Histidine; L-Proline; L-Asparagine; L-Valine; L-Threonine; 10-Formyltetrahydrofolate; L-Isoleucine; L-Alanyl-tRNA; O-Phospho-L-serine; L-Lysyl-tRNA; L-Leucyl-tRNA; L-Arginyl-tRNA(Arg); Glutaminyl-tRNA; Glycyl-tRNA(Gly); L-Methionyl-tRNA; L-Seryl-tRNA(Ser); L-Valyl-tRNA(Val); L-Prolyl-tRNA(Pro); L-Tyrosyl-tRNA(Tyr); L-Aspartyl-tRNA(Asp); L-Glutamyl-tRNA(Glu); L-Histidyl-tRNA(His); L-Threonyl-tRNA(Thr); L-Cysteinyl-tRNA(Cys); L-Isoleucyl-tRNA(Ile); N-Formylmethionyl-tRNA; L-Asparaginyl-tRNA(Asn); L-Phenylalanyl-tRNA(Phe); L-Tryptophanyl-tRNA(Trp); L-Glutamyl-tRNA(Gln); L-Aspartyl-tRNA(Asn); L-Seryl-tRNA(Sec); L-Selenocysteinyl-tRNA(Sec); L-Pyrrolysine; O-Phosphoseryl-tRNA(Sec); O-Phosphoseryl-tRNA(Cys); L-Pyrrolysyl-tRNA(Pyl)

The pathway described above: Aminoacyl-tRNA biosynthesis - Bacteroides fragilis NCTC 9343
KEGG pathway bfs00970
Class: Genetic Information Processing > Translation
